A KEGG organism pathway
Organism: Neomoorella thermoacetica DSM 2955 (Prokaryotes > Bacteria > Clostridia > Neomoorella)
Projected from a reference pathway through KEGG orthologs, so not all of it need apply to this organism.

Reaction sequence 1:
Step 1: Pyruvate => (S)-2-Acetolactate. (S)-2-Acetolactate + CO2 <=> 2 Pyruvate (R00226, EC 2.2.1.6). Catalysed by acetolactate synthase I/II/III large subunit: ilvB1 (MOTHA_c23950), ilvB2 (MOTHA_c23970); acetolactate synthase I/III small subunit: ilvH (MOTHA_c23960).
Step 2: (S)-2-Acetolactate <=> 3-Hydroxy-3-methyl-2-oxobutanoic acid (R05071, EC 1.1.1.86). Catalysed by ketol-acid reductoisomerase: ilvC (MOTHA_c14220).
Step 3: 3-Hydroxy-3-methyl-2-oxobutanoic acid => (R)-2,3-Dihydroxy-3-methylbutanoate. (R)-2,3-Dihydroxy-3-methylbutanoate + NADP+ <=> 3-Hydroxy-3-methyl-2-oxobutanoic acid + NADPH + H+ (R04440, EC 1.1.1.86). Catalysed by ketol-acid reductoisomerase: ilvC.
Alternative to steps 2-3: (S)-2-Acetolactate => (R)-2,3-Dihydroxy-3-methylbutanoate. (R)-2,3-Dihydroxy-3-methylbutanoate + NADP+ <=> (S)-2-Acetolactate + NADPH + H+ (R04439, EC 1.1.1.86). Catalysed by ketol-acid reductoisomerase: ilvC.
Step 4: (R)-2,3-Dihydroxy-3-methylbutanoate => 3-Methyl-2-oxobutanoic acid. (R)-2,3-Dihydroxy-3-methylbutanoate <=> 3-Methyl-2-oxobutanoic acid + H2O (R04441, EC 4.2.1.9). Catalysed by dihydroxy-acid dehydratase: ilvD (MOTHA_c23980).
Step 5: 3-Methyl-2-oxobutanoic acid <=> L-Valine. L-Valine + 2-Oxoglutarate <=> 3-Methyl-2-oxobutanoic acid + L-Glutamate (R01214, EC 2.6.1.42). Catalysed by branched-chain amino acid aminotransferase: ilvE2 (MOTHA_c23990).
Step 6: New starting compound: 2-Oxobutanoate => (S)-2-Aceto-2-hydroxybutanoate. Pyruvate + 2-Oxobutanoate <=> (S)-2-Aceto-2-hydroxybutanoate + CO2 (R08648, EC 2.2.1.6). Catalysed by acetolactate synthase I/II/III large subunit: ilvB1, ilvB2; acetolactate synthase I/III small subunit: ilvH.
Step 7: (S)-2-Aceto-2-hydroxybutanoate <=> (R)-3-Hydroxy-3-methyl-2-oxopentanoate (R05069, EC 1.1.1.86). Catalysed by ketol-acid reductoisomerase: ilvC.
Step 8: (R)-3-Hydroxy-3-methyl-2-oxopentanoate => (R)-2,3-Dihydroxy-3-methylpentanoate. (R)-2,3-Dihydroxy-3-methylpentanoate + NADP+ <=> (R)-3-Hydroxy-3-methyl-2-oxopentanoate + NADPH + H+ (R05068, EC 1.1.1.86). Catalysed by ketol-acid reductoisomerase: ilvC.
Step 9: (R)-2,3-Dihydroxy-3-methylpentanoate => (S)-3-Methyl-2-oxopentanoic acid. (R)-2,3-Dihydroxy-3-methylpentanoate <=> (S)-3-Methyl-2-oxopentanoic acid + H2O (R05070, EC 4.2.1.9). Catalysed by dihydroxy-acid dehydratase: ilvD.
Step 10: (S)-3-Methyl-2-oxopentanoic acid <=> L-Isoleucine. L-Isoleucine + 2-Oxoglutarate <=> (S)-3-Methyl-2-oxopentanoic acid + L-Glutamate (R02199, EC 2.6.1.42). Catalysed by branched-chain amino acid aminotransferase: ilvE2.

Reaction sequence 2:
Step 1: L-Glutamate => N-Acetyl-L-glutamate. Acetyl-CoA + L-Glutamate <=> CoA + N-Acetyl-L-glutamate (R00259, EC 2.3.1.1). Catalysed by glutamate N-acetyltransferase / amino-acid N-acetyltransferase: argJ (MOTHA_c24310).
Step 2: N-Acetyl-L-glutamate => N-Acetyl-L-glutamate 5-phosphate. ATP + N-Acetyl-L-glutamate <=> ADP + N-Acetyl-L-glutamate 5-phosphate (R02649, EC 2.7.2.8). Catalysed by acetylglutamate kinase: argB (MOTHA_c24300).
Step 3: N-Acetyl-L-glutamate 5-phosphate => N-Acetyl-L-glutamate 5-semialdehyde. N-Acetyl-L-glutamate 5-semialdehyde + Orthophosphate + NADP+ <=> N-Acetyl-L-glutamate 5-phosphate + NADPH + H+ (R03443, EC 1.2.1.38). Catalysed by N-acetyl-gamma-glutamyl-phosphate reductase: argC (MOTHA_c24320).
Step 4: N-Acetyl-L-glutamate 5-semialdehyde => N-Acetylornithine. N-Acetylornithine + 2-Oxoglutarate <=> N-Acetyl-L-glutamate 5-semialdehyde + L-Glutamate (R02283, EC 2.6.1.11). Catalysed by acetylornithine/N-succinyldiaminopimelate aminotransferase: argD (MOTHA_c24290).
Step 5: N-Acetylornithine => L-Ornithine. N-Acetylornithine + L-Glutamate <=> L-Ornithine + N-Acetyl-L-glutamate (R02282, EC 2.3.1.35). Catalysed by glutamate N-acetyltransferase / amino-acid N-acetyltransferase: argJ.

Reaction sequence 3:
Step 1: Oxaloacetate + Acetyl-CoA => Citrate. Citrate + CoA <=> Acetyl-CoA + H2O + Oxaloacetate (R00351, EC 2.3.3.1, 2.3.3.5). Catalysed by citrate synthase: citA (MOTHA_c11710).
Step 2: Citrate => Isocitrate. Citrate <=> cis-Aconitate + H2O (R01325, EC 4.2.1.3). Catalysed by aconitate hydratase: dmdA1 (MOTHA_c19960). Then: Isocitrate <=> cis-Aconitate + H2O (R01900, EC 4.2.1.3). Catalysed by aconitate hydratase: dmdA1. Alternatively: Citrate <=> Isocitrate (R01324, EC 4.2.1.3). Catalysed by aconitate hydratase: dmdA1.
Step 3: Isocitrate => 2-Oxoglutarate. Isocitrate + NAD+ <=> 2-Oxoglutarate + CO2 + NADH + H+ (R00709, EC 1.1.1.41). Catalysed by isocitrate dehydrogenase (NAD+): icd (MOTHA_c10390).

Reaction sequence 4:
Step 1: 3-Methyl-2-oxobutanoic acid + Acetyl-CoA => alpha-Isopropylmalate. alpha-Isopropylmalate + CoA <=> Acetyl-CoA + 3-Methyl-2-oxobutanoic acid + H2O (R01213, EC 2.3.3.13). Catalysed by 2-isopropylmalate synthase: leuA3 (MOTHA_c23900), leuA4 (MOTHA_c23940).
Step 2: alpha-Isopropylmalate => (2R,3S)-3-Isopropylmalate. alpha-Isopropylmalate <=> 2-Isopropylmaleate + H2O (R03968, EC 4.2.1.33). Catalysed by 3-isopropylmalate/(R)-2-methylmalate dehydratase large subunit: dmdA2 (MOTHA_c23930); 3-isopropylmalate/(R)-2-methylmalate dehydratase small subunit: DmdB (MOTHA_c23920). Then: (2R,3S)-3-Isopropylmalate <=> 2-Isopropylmaleate + H2O (R04001, EC 4.2.1.33). Catalysed by 3-isopropylmalate/(R)-2-methylmalate dehydratase large subunit: dmdA2; 3-isopropylmalate/(R)-2-methylmalate dehydratase small subunit: DmdB.
Step 3: (2R,3S)-3-Isopropylmalate => 4-Methyl-2-oxopentanoate. (2R,3S)-3-Isopropylmalate + NAD+ <=> (2S)-2-Isopropyl-3-oxosuccinate + NADH + H+ (R04426, EC 1.1.1.85). Catalysed by 3-isopropylmalate dehydrogenase: leuB (MOTHA_c23910). Then: 4-Methyl-2-oxopentanoate + CO2 <=> (2S)-2-Isopropyl-3-oxosuccinate (R01652). Non-enzymatic.

Reaction sequence 5 (genes listed for only part of it):
Step 1: Pyruvate + Thiamin diphosphate => 2-(alpha-Hydroxyethyl)thiamine diphosphate. Pyruvate + Thiamin diphosphate <=> 2-(alpha-Hydroxyethyl)thiamine diphosphate + CO2 (R00014, EC 2.2.1.6). Catalysed by acetolactate synthase I/II/III large subunit: ilvB1, ilvB2; acetolactate synthase I/III small subunit: ilvH.
Step 2: 2-(alpha-Hydroxyethyl)thiamine diphosphate + Enzyme N6-(lipoyl)lysine => [Dihydrolipoyllysine-residue acetyltransferase] S-acetyldihydrolipoyllysine + Thiamin diphosphate. Reaction R03270. No gene is listed for this step.
Step 3: [Dihydrolipoyllysine-residue acetyltransferase] S-acetyldihydrolipoyllysine => Acetyl-CoA + Enzyme N6-(dihydrolipoyl)lysine. Reaction R02569. No gene is listed for this step.
Alternative to steps 1-3: Pyruvate => Acetyl-CoA. Pyruvate + CoA + NAD+ <=> Acetyl-CoA + CO2 + NADH + H+ (R00209, EC 1.2.1.104). Catalysed by dihydrolipoyl dehydrogenase: lpd (MOTHA_c18600). Alternatively: 2 Reduced ferredoxin + Acetyl-CoA + CO2 + 2 H+ <=> 2 Oxidized ferredoxin + Pyruvate + CoA (R01196, EC 1.2.7.1, 1.2.7.11). Catalysed by pyruvate ferredoxin oxidoreductase alpha subunit: porA1 (MOTHA_c04030), porA2 (MOTHA_c20390); pyruvate ferredoxin oxidoreductase beta subunit: padI (MOTHA_c04040), porB1 (MOTHA_c16730), porB2 (MOTHA_c20380); pyruvate ferredoxin oxidoreductase delta subunit: porD2 (MOTHA_c20400); pyruvate ferredoxin oxidoreductase gamma subunit: padE (MOTHA_c04020), porD1 (MOTHA_c16750), porC2 (MOTHA_c20410); 2-oxoglutarate/2-oxoacid ferredoxin oxidoreductase subunit alpha: padG1 (MOTHA_c00370), korA (MOTHA_c21040); 2-oxoglutarate/2-oxoacid ferredoxin oxidoreductase subunit beta: korB1 (MOTHA_c00380), korB2 (MOTHA_c21050); pyruvate-ferredoxin/flavodoxin oxidoreductase: nifJ (MOTHA_c00680). Alternatively: Pyruvate + CoA + Oxidized flavodoxin <=> Acetyl-CoA + CO2 + Reduced flavodoxin (R10866, EC 1.2.8.1). Catalysed by pyruvate-ferredoxin/flavodoxin oxidoreductase: nifJ.
Step 4: Enzyme N6-(dihydrolipoyl)lysine => Enzyme N6-(lipoyl)lysine. Enzyme N6-(dihydrolipoyl)lysine + NAD+ <=> Enzyme N6-(lipoyl)lysine + NADH + H+ (R07618, EC 1.8.1.4). Catalysed by dihydrolipoyl dehydrogenase: lpd.

Reaction sequence 6 (genes listed for only part of it):
Step 1: Pyruvate => (R)-2-Methylmalate. Reaction R07399. No gene is listed for this step.
Step 2: (R)-2-Methylmalate => 2-Methylmaleate. (R)-2-Methylmalate <=> 2-Methylmaleate + H2O (R03896, EC 4.2.1.35). Catalysed by 3-isopropylmalate/(R)-2-methylmalate dehydratase large subunit: dmdA2; 3-isopropylmalate/(R)-2-methylmalate dehydratase small subunit: DmdB.
Step 3: 2-Methylmaleate => D-erythro-3-Methylmalate. 2-Methylmaleate + H2O <=> D-erythro-3-Methylmalate (R03898, EC 4.2.1.35). Catalysed by 3-isopropylmalate/(R)-2-methylmalate dehydratase large subunit: dmdA2; 3-isopropylmalate/(R)-2-methylmalate dehydratase small subunit: DmdB.
Step 4: D-erythro-3-Methylmalate => 2-Oxobutanoate. 2-Oxobutanoate + CO2 + NADH + H+ <=> D-erythro-3-Methylmalate + NAD+ (R00994, EC 1.1.1.85). Catalysed by 3-isopropylmalate dehydrogenase: leuB.

Further reactions:
L-Aspartate => 4-Phospho-L-aspartate. ATP + L-Aspartate <=> ADP + 4-Phospho-L-aspartate (R00480, EC 2.7.2.4). Catalysed by aspartate kinase: lysC1 (MOTHA_c11160), lysC2 (MOTHA_c13740).
4-Phospho-L-aspartate => L-Aspartate 4-semialdehyde. L-Aspartate 4-semialdehyde + Orthophosphate + NADP+ <=> 4-Phospho-L-aspartate + NADPH + H+ (R02291, EC 1.2.1.11). Catalysed by aspartate-semialdehyde dehydrogenase: asd (MOTHA_c11150).
Links 2-Oxoglutarate + L-Phenylalanine and L-Glutamate + Phenylpyruvate. L-Phenylalanine + 2-Oxoglutarate <=> Phenylpyruvate + L-Glutamate (R00694, EC 2.6.1.1). Catalysed by aspartate aminotransferase: MOTHA_c15650, MOTHA_c20730.
Links 2-Oxoglutarate + L-Tyrosine and L-Glutamate + 3-(4-Hydroxyphenyl)pyruvate. L-Tyrosine + 2-Oxoglutarate <=> 3-(4-Hydroxyphenyl)pyruvate + L-Glutamate (R00734, EC 2.6.1.1). Catalysed by aspartate aminotransferase: MOTHA_c15650, MOTHA_c20730.
2-Oxoglutarate => Succinyl-CoA. 2 Reduced ferredoxin + Succinyl-CoA + CO2 + 2 H+ <=> 2 Oxidized ferredoxin + 2-Oxoglutarate + CoA (R01197, EC 1.2.7.11, 1.2.7.3). Catalysed by 2-oxoglutarate/2-oxoacid ferredoxin oxidoreductase subunit alpha: padG1, korA; 2-oxoglutarate/2-oxoacid ferredoxin oxidoreductase subunit beta: korB1, korB2; 2-oxoglutarate ferredoxin oxidoreductase subunit delta: ndhI1 (MOTHA_c00400), rsxB5 (MOTHA_c21030); 2-oxoglutarate ferredoxin oxidoreductase subunit gamma: MOTHA_c21060.
2-Oxoglutarate => Succinyl-CoA. 2-Oxoglutarate + CoA + NAD+ <=> Succinyl-CoA + CO2 + NADH + H+ (R08549, EC 1.2.1.105). Catalysed by dihydrolipoyl dehydrogenase: lpd.
2-Oxoadipate => Glutaryl-CoA. 2-Oxoadipate + CoA + NAD+ <=> Glutaryl-CoA + CO2 + NADH + H+ (R01933, EC 1.2.1.-). Catalysed by dihydrolipoyl dehydrogenase: lpd.
3-Methyl-2-oxobutanoic acid => 2-Methylpropanoyl-CoA. 3-Methyl-2-oxobutanoic acid + CoA + NAD+ <=> 2-Methylpropanoyl-CoA + CO2 + NADH + H+ (R01210, EC 1.2.1.25). Catalysed by dihydrolipoyl dehydrogenase: lpd.
2-Oxobutanoate => Propanoyl-CoA. 2 Oxidized ferredoxin + 2-Oxobutanoate + CoA <=> 2 Reduced ferredoxin + Propanoyl-CoA + CO2 + 2 H+ (R01199, EC 1.2.7.1). Catalysed by pyruvate ferredoxin oxidoreductase alpha subunit: porA1, porA2; pyruvate ferredoxin oxidoreductase beta subunit: padI, porB1, porB2; pyruvate ferredoxin oxidoreductase delta subunit: porD2; pyruvate ferredoxin oxidoreductase gamma subunit: padE, porD1, porC2.
2-Oxobutanoate <=> (S)-2-Aminobutanoate. (S)-2-Aminobutanoate + 2-Oxoglutarate <=> 2-Oxobutanoate + L-Glutamate (R10991, EC 2.6.1.42). Catalysed by branched-chain amino acid aminotransferase: ilvE2.
(S)-3-Methyl-2-oxopentanoic acid => (S)-2-Methylbutanoyl-CoA. (S)-3-Methyl-2-oxopentanoic acid + CoA + NAD+ <=> (S)-2-Methylbutanoyl-CoA + CO2 + NADH + H+ (R03171, EC 1.2.1.25). Catalysed by dihydrolipoyl dehydrogenase: lpd.
Oxaloacetate <=> L-Aspartate. L-Aspartate + 2-Oxoglutarate <=> Oxaloacetate + L-Glutamate (R00355, EC 2.6.1.1). Catalysed by aspartate aminotransferase: MOTHA_c15650, MOTHA_c20730.
alpha-Isopropylmalate => (2R,3S)-3-Isopropylmalate. (2R,3S)-3-Isopropylmalate <=> alpha-Isopropylmalate (R10170, EC 4.2.1.33). Catalysed by 3-isopropylmalate/(R)-2-methylmalate dehydratase large subunit: dmdA2; 3-isopropylmalate/(R)-2-methylmalate dehydratase small subunit: DmdB.
(2R,3S)-3-Isopropylmalate => 4-Methyl-2-oxopentanoate. (2R,3S)-3-Isopropylmalate + NAD+ <=> 4-Methyl-2-oxopentanoate + CO2 + NADH + H+ (R10052, EC 1.1.1.85). Catalysed by 3-isopropylmalate dehydrogenase: leuB.
4-Methyl-2-oxopentanoate <=> L-Leucine. L-Leucine + 2-Oxoglutarate <=> 4-Methyl-2-oxopentanoate + L-Glutamate (R01090, EC 2.6.1.42). Catalysed by branched-chain amino acid aminotransferase: ilvE2.
4-Methyl-2-oxopentanoate => 3-Methylbutanoyl-CoA. 4-Methyl-2-oxopentanoate + CoA + NAD+ <=> 3-Methylbutanoyl-CoA + CO2 + NADH + H+ (R01651, EC 1.2.1.25). Catalysed by dihydrolipoyl dehydrogenase: lpd.
2-(2'-Methylthio)ethylmalic acid <=> 3-(2'-Methylthio)ethylmalic acid (R08620, EC 4.2.1.170). Catalysed by 3-isopropylmalate/(R)-2-methylmalate dehydratase large subunit: dmdA2.
Links 2-Oxo-5-methylthiopentanoic acid and Homomethionine. 2-Oxo-5-methylthiopentanoic acid + L-Amino acid <=> Homomethionine + 2-Oxo acid (R08622, EC 2.6.1.-). Catalysed by branched-chain amino acid aminotransferase: ilvE2.
2-(3'-Methylthio)propylmalic acid <=> 3-(3'-Methylthio)propylmalic acid (R08624, EC 4.2.1.170). Catalysed by 3-isopropylmalate/(R)-2-methylmalate dehydratase large subunit: dmdA2.
Links 2-Oxo-6-methylthiohexanoic acid and Dihomomethionine. 2-Oxo-6-methylthiohexanoic acid + L-Amino acid <=> Dihomomethionine + 2-Oxo acid (R08626, EC 2.6.1.-). Catalysed by branched-chain amino acid aminotransferase: ilvE2.
2-(4'-Methylthio)butylmalic acid <=> 3-(4'-Methylthio)butylmalic acid (R08628, EC 4.2.1.170). Catalysed by 3-isopropylmalate/(R)-2-methylmalate dehydratase large subunit: dmdA2.
2-(5'-Methylthio)pentylmalic acid <=> 3-(5'-Methylthio)pentylmalic acid (R08634, EC 4.2.1.170). Catalysed by 3-isopropylmalate/(R)-2-methylmalate dehydratase large subunit: dmdA2.
2-(6'-Methylthio)hexylmalic acid <=> 3-(6'-Methylthio)hexylmalic acid (R08641, EC 4.2.1.170). Catalysed by 3-isopropylmalate/(R)-2-methylmalate dehydratase large subunit: dmdA2.
2-(7'-Methylthio)heptylmalic acid <=> 3-(7'-Methylthio)heptylmalic acid (R08645, EC 4.2.1.170). Catalysed by 3-isopropylmalate/(R)-2-methylmalate dehydratase large subunit: dmdA2.

The pathway described above: 2-Oxocarboxylic acid metabolism - Neomoorella thermoacetica DSM 2955
KEGG pathway mthz01210
Class: Pathway map

Modules complete in this genome:
Valine/isoleucine biosynthesis, pyruvate => valine / 2-oxobutanoate => isoleucine (M00019)
Ornithine biosynthesis, glutamate => ornithine (M00028)
Citrate cycle, first carbon oxidation, oxaloacetate => 2-oxoglutarate (M00010)
Leucine biosynthesis, 2-oxoisovalerate => 2-oxoisocaproate (M00432)
Pyruvate oxidation, pyruvate => acetyl-CoA (M00307)
